One subsystem of 61648.5 (emmamglass/ProbioticsAndWomensHealth), a genome-scale metabolic model of Kluyvera intermedia: 13 reactions and 19 genes.
The model file names no subsystems; reactions are grouped by the subsystem or pathway that their identifiers have in BiGG, VMH, KEGG or MetaCyc, so a group may be only a fragment of its pathway.
The model names genes by KEGG entries, such as kin:AB182_12400. These are probably homologs, not this organism's own genes.

reaction | equation | compartment | EC | gene rule | PMID
4-oxalocrotonate tautomerase | 2-Hydroxymuconate ⇌ 4-Oxalocrotonate | cytosol | 5.3.2.-, 5.3.2.6 | kin:AB182_12400 or bgd:bgla_2g21510 or kin:AB182_11120 | -
4-Carboxymuconolactone carboxy-lyase | 4-Carboxymuconolactone + H+ → CO2 + 3-oxoadipate-enol-lactone | cytosol | 4.1.1.44 | kin:AB182_08280 or adn:Alide_4177 or star:G3545_05350 or hyn:F9K07_05180 | -
4-Carboxymethylbut-3-en-4-olide enol-lactonohydrolase | 3-oxoadipate-enol-lactone + H2O ⇌ 3-Oxoadipate + H+ | cytosol | 3.1.1.24 | dfc:DFI_15410 or ipa:Isop_3290 | -
4-Carboxy-2-Hydroxymuconate Semialdehyde Hemiacetal:Nadp+ 2-Oxidoreductase | 2-Hydroxy-2-hydropyrone-4,6-dicarboxylate + NADP ⇌ 2-Pyrone-4,6-dicarboxylate + NADPH + H+ | cytosol | 1.1.1.312, 1.2.1.45 | mln:A9174_33730 | -
2-Hydroxy-2-hydropyrone-4,6-dicarboxylate:NAD+ 6-oxidoreductase | 2-Hydroxy-2-hydropyrone-4,6-dicarboxylate + NAD ⇌ NADH + H+ + 2-Pyrone-4,6-dicarboxylate | cytosol | 1.1.1.312, 1.2.1.45 | mln:A9174_33730 | -
4-Hydroxy-4-Methyl-2-Oxoglutarate Pyruvate-Lyase (Pyruvate-Forming) | Parapyruvate ⇌ 2 Pyruvate | cytosol | 4.1.3.17 | mll:B1R94_23490 | -
4-Carboxy-4-Hydroxy-2-Oxoadipate Oxaloacetate-Lyase (Pyruvate-Forming) | 4-Carboxy-4-hydroxy-2-oxoadipate ⇌ Pyruvate + Oxaloacetate | cytosol | 4.1.3.17 | mll:B1R94_23490 | -
(S)-3-Hydroxybutanoyl-CoA:NADP+ oxidoreductase | NADPH + H+ + Acetoacetyl-CoA ⇌ NADP + (S)-3-Hydroxybutyryl-CoA | cytosol | 1.1.1.157 | kin:AB182_12025 | -
2,5-Dihydro-5-oxofuran-2-acetate lyase (decyclizing) | cis,cis-Muconate + H+ ⇌ (+)-Muconolactone | cytosol | 5.5.1.1 | thas:C6Y53_07010 | -
rxn03896 | Hexahydrobenzoic acid + ATP + CoA → Cyclohexane-1-carboxyl-CoA + PPi + AMP + H+ | cytosol | 6.2.1.- | msq:BKP64_15440 | -
3-hydroxypimeloyl-CoA:NAD+ oxidoreductase | 3-Hydroxypimelyl-CoA + NAD ⇌ 3-Ketopimelyl-CoA + NADH + H+ | cytosol | 1.1.1.259 | kin:AB182_23945 or kin:AB182_06685 | -
dicarboxylate 3oxoacyl-coa thiolase (c7:0) | CoA + 3-Ketopimelyl-CoA ⇌ Acetyl-CoA + Glutaryl-CoA | cytosol | 2.3.1.- | mety:MRY16398_53970 or kin:AB182_06680 | -
3-hydroxybenzoate,NADH:oxygen oxidoreductase (6-hydroxylating) | 3-Hydroxybenzoate + NADH + O2 + H+ → Gentisate + H2O + NAD | cytosol | 1.14.13.24 | arq:BWQ92_22040 | -

Genes: dfc:DFI_15410, ipa:Isop_3290, kin:AB182_12400, bgd:bgla_2g21510, kin:AB182_11120, kin:AB182_08280, adn:Alide_4177, star:G3545_05350, hyn:F9K07_05180, mln:A9174_33730, mll:B1R94_23490, kin:AB182_12025, thas:C6Y53_07010, msq:BKP64_15440, kin:AB182_23945, kin:AB182_06685, arq:BWQ92_22040, mety:MRY16398_53970, kin:AB182_06680

Subsystem: Benzoate degradation